One subsystem of P3_B5 (Mvgnu/glyclact), a genome-scale metabolic model of an organism or community that the file does not name: 17 reactions and 16 genes.
The model file names no subsystems; reactions are grouped by the subsystem or pathway that their identifiers have in BiGG, VMH, KEGG or MetaCyc, so a group may be only a fragment of its pathway.

- H2O + Nicotinamide adenine dinucleotide + Propanal -> 2 H+ + Nicotinamide adenine dinucleotide - reduced + Propionate (n-C3:0) in the cytosol. Aldehyde dehydrogenase  propanal  NAD, encoded by LMKPPEFF_04019.
- Aminoacetaldehyde C2H5NO + H2O + Nicotinamide adenine dinucleotide -> Glycine + 2 H+ + Nicotinamide adenine dinucleotide - reduced in the cytosol. Aldehyde dehydrogenase  aminoacetaldehyde  NAD, encoded by LMKPPEFF_04019.
- H2O + S Methylmalonate semialdehyde + Nicotinamide adenine dinucleotide -> 2 H+ + Methylmalonate + Nicotinamide adenine dinucleotide - reduced in the cytosol. Aldehyde dehydrogenase  methylmalonate semialdehyde  NAD, encoded by LMKPPEFF_04019.
- H2O + Nicotinamide adenine dinucleotide + Pentanal -> 2 H+ + Nicotinamide adenine dinucleotide - reduced + Pentanoate in the cytosol. Aldehyde dehydrogenase  pentanal  NAD (EC 1.2.1.19, 1.2.1.24, 1.2.1.3), encoded by LMKPPEFF_04019.
- H2O + Hexanal + Nicotinamide adenine dinucleotide -> 2 H+ + Hexanoate (n-C6:0) + Nicotinamide adenine dinucleotide - reduced in the cytosol. Aldehyde dehydrogenase  hexanal  NAD (EC 1.2.1.3, 1.2.1.36, 1.2.1.48, 1.2.1.5), encoded by LMKPPEFF_04019.
- L-Arabinose + H+ + Nicotinamide adenine dinucleotide phosphate - reduced <-> L Arabinitol + Nicotinamide adenine dinucleotide phosphate in the cytosol. Arabinose reductase (EC 1.1.1.2, 1.1.1.21), encoded by LMKPPEFF_03613 or LMKPPEFF_05031.
- Cellobiose + H2O -> 2 D-Glucose in the extracellular space. Beta glucosidase  cellobiose (EC 3.2.1.21, 3.2.1.74), encoded by LMKPPEFF_00837 or LMKPPEFF_05287.
- H2O + Alpha Methyl D glucoside -> D-Glucose + Methanol in the extracellular space. Beta glucosidase  methyl alpha D glucoside (EC 3.2.1.21), encoded by LMKPPEFF_05287.
- H2O + Beta Methylglucoside -> D-Glucose + Methanol in the extracellular space. Beta glucosidase (EC 3.2.1.21), encoded by LMKPPEFF_05287.
- Formamide + H2O -> Formate + Ammonium in the cytosol. FORAMD (EC 3.5.1.49), encoded by LMKPPEFF_00652 or LMKPPEFF_01254.
- 2 Glyoxylate + H+ -> 2 Hydroxy 3 oxopropanoate + CO2 in the cytosol. Glyoxalate carboligase (EC 4.1.1.47), encoded by LMKPPEFF_01410.
- (R)-Glycerate + Nicotinamide adenine dinucleotide <-> 2 Hydroxy 3 oxopropanoate + H+ + Nicotinamide adenine dinucleotide - reduced in the cytosol. 2 hydroxy 3 oxopropionate reductase  NAD (EC 1.1.1.60), encoded by LMKPPEFF_00535.
- ATP + D Gluconate <-> 6-Phospho-D-gluconate + ADP + H+ in the cytosol. Gluconokinase (EC 2.7.1.12), encoded by LMKPPEFF_03790.
- 2-Methylcitrate <-> Methylisocitrate in the cytosol. Methyl cis aconitase, encoded by LMKPPEFF_01454.
- Dextrin + 2 H2O -> 2 D-Glucose in the cytosol. Maltodextrin glucosidase  dextrin, encoded by LMKPPEFF_00566.
- H2O + Salicin 6-phosphate -> 2 Hydroxymethyl phenol + D-Glucose 6-phosphate in the cytosol. Salicin 6 phosphate glucohydrolase (EC 3.2.1.86), encoded by LMKPPEFF_03495.
- Flavin adenine dinucleotide reduced [cytosol] + 2 H+ [extracellular space] + Menaquinone 7 [cytosol] -> Flavin adenine dinucleotide oxidized [cytosol] + 2 H+ [cytosol] + Menaquinol 7 [cytosol]. Succinate dehydrogenase, encoded by LMKPPEFF_00010 and LMKPPEFF_00011 and LMKPPEFF_00012.

Subsystem: Carbohydrates and related molecules